One subsystem of Path2Models BMID000000141219, a genome-scale metabolic model of Staphylococcus aureus (strain Mu3 / ATCC 700698): 64 reactions and 45 genes.
The model assigns no subsystems; reactions are grouped by the KEGG pathway of their KEGG reaction, so a group may be only a fragment of its pathway. Arrows are two-way because the pipeline did not curate directions.

- UDP + ADP <-> ATP + UMP(2-) in the intracellular. ATP:UMP phosphotransferase (EC 2.7.4.14, 2.7.4.22, 2.7.4.25, 2.7.4.4), encoded by SAHV_1248 or SAHV_1466. KEGG R00158.
- uracil + 5-phosphoribosyl diphosphate <-> diphosphate(3-) + UMP(2-) in the intracellular. UMP:diphosphate phospho-alpha-D-ribosyltransferase (EC 2.4.2.9), encoded by SAHV_1188 or SAHV_2096. KEGG R00966.
- orotate + 5-phosphoribosyl diphosphate <-> diphosphate(3-) + orotidine 5'-phosphate(3-) in the intracellular. Orotidine-5'-phosphate:diphosphate phospho-alpha-D-ribosyl-transferase (EC 2.4.2.10), encoded by SAHV_1195. KEGG R01870.
- H(+) + orotidine 5'-phosphate(3-) <-> CO(2) + UMP(2-) in the intracellular. orotidine-5'-phosphate carboxy-lyase (UMP-forming) (EC 4.1.1.23), encoded by SAHV_1194. KEGG R00965.
- H(+) + ADP + UMP(2-) <-> uridine + ATP in the intracellular. ATP:uridine 5'-phosphotransferase (EC 2.7.1.48), encoded by SAHV_1598. KEGG R00964.
- 2 H(+) + UDP + UMP(2-) <-> UTP (3-) + uridine in the intracellular. UTP:uridine 5'-phosphotransferase (EC 2.7.1.48), encoded by SAHV_1598. KEGG R00967.
- H(+) + uridine + GTP <-> H(+) + GDP(2-) + UMP(2-) in the intracellular. GTP:uridine 5'-phosphotransferase (EC 2.7.1.48), encoded by SAHV_1598. KEGG R00968.
- H(+) + cytidine + GTP <-> H(+) + GDP(2-) + CMP in the intracellular. GTP:cytidine 5'-phosphotransferase (EC 2.7.1.-, 2.7.1.48), encoded by SAHV_1598. KEGG R00517.
- 2 H(+) + UMP(2-) + IDP <-> uridine + ITP(3-) in the intracellular. ITP:uridine 5'-phosphotransferase (EC 2.7.1.48), encoded by SAHV_1598. KEGG R00970.
- 2 H(+) + CMP + IDP <-> cytidine + ITP(3-) in the intracellular. ITP:cytidine 5'-phosphotransferase (EC 2.7.1.48), encoded by SAHV_1598. KEGG R00962.
- H(+) + CMP + ADP <-> ATP + cytidine in the intracellular. ATP:cytidine 5'-phosphotransferase (EC 2.7.1.-, 2.7.1.48, 2.7.1.76), encoded by SAHV_1598. KEGG R00513.
- 2 H(+) + UDP + CMP <-> UTP (3-) + cytidine in the intracellular. UTP:cytidine 5'-phosphotransferase (EC 2.7.1.48), encoded by SAHV_1598. KEGG R00516.
- H(+) + CMP + dADP <-> dATP + cytidine in the intracellular. dATP:cytidine 5'-phosphotransferase (EC 2.7.1.48), encoded by SAHV_1598. KEGG R01548.
- 2 H(+) + CMP + dGDP <-> cytidine + dGTP(3-) in the intracellular. dGTP:cytidine 5'-phosphotransferase (EC 2.7.1.48), encoded by SAHV_1598. KEGG R02091.
- 2 H(+) + dTDP + CMP <-> cytidine + dTTP(3-) in the intracellular. dTTP:cytidine 5'-phosphotransferase (EC 2.7.1.48), encoded by SAHV_1598. KEGG R02096.
- 2 H(+) + CMP + dCDP <-> cytidine + dCTP(3-) in the intracellular. dCTP:cytidine 5'-phosphotransferase (EC 2.7.1.48), encoded by SAHV_1598. KEGG R02371.
- 2 H(+) + CMP + dUDP <-> cytidine + dUTP(3-) in the intracellular. dUTP:cytidine 5'-phosphotransferase (EC 2.7.1.48), encoded by SAHV_1598. KEGG R02372.
- H(+) + H2O + cytidine <-> NH4(+) + uridine in the intracellular. Cytidine aminohydrolase (EC 3.5.4.5), encoded by SAHV_1555. KEGG R01878.
- 2 H(+) + CTP(3-) + ADP + phosphate <-> UTP (3-) + NH4(+) + ATP in the intracellular. UTP:ammonia ligase (ADP-forming) (EC 6.3.4.2), encoded by SAHV_2111. KEGG R00571.
- H(+) + H2O + dCMP(2-) <-> NH4(+) + dUMP in the intracellular. dCMP aminohydrolase (EC 3.5.4.12, 3.5.4.14), encoded by SAHV_1576. KEGG R01663.
- H2O + dUTP(3-) <-> H(+) + diphosphate(3-) + dUMP in the intracellular. dUTP nucleotidohydrolase (EC 3.6.1.19, 3.6.1.23), encoded by SAHV_1960 or SAHV_1142. KEGG R02100.
- dUDP + ADP <-> dUMP + ATP in the intracellular. ATP:dUMP phosphotransferase (EC 2.7.4.14, 2.7.4.22, 2.7.4.25, 2.7.4.4, 2.7.4.9, 2.7.4.-), encoded by SAHV_0479. KEGG R02098.
- H(+) + dUMP + ADP <-> ATP + 2'-deoxyuridine in the intracellular. ATP:deoxyuridine 5'-phosphotransferase (EC 2.7.1.21, 2.7.1.76), encoded by SAHV_2103. KEGG R02099.
- H(+) + H2O + 2'-deoxycytidine <-> NH4(+) + 2'-deoxyuridine in the intracellular. Deoxycytidine aminohydrolase (EC 3.5.4.14, 3.5.4.5), encoded by SAHV_1555. KEGG R02485.
- 2'-deoxyuridine + phosphate <-> uracil + 2-deoxy-alpha-D-ribose 1-phosphate(2-) in the intracellular. deoxyuridine:orthophosphate 2-deoxy-D-ribosyltransferase (EC 2.4.2.1, 2.4.2.2, 2.4.2.23, 2.4.2.4), encoded by SAHV_0135 or SAHV_2122. KEGG R02484.
- H2O + pseudouridine 5'-phosphate(2-) <-> uracil + D-ribose 5-phosphate in the intracellular. uracil hydro-lyase (adding D-ribose 5-phosphate;pseudouridine-5'-phosphate-forming) (EC 3.2.-.-, 4.2.1.70), encoded by SAHV_0309. KEGG R01055.
- (6R)-5,10-methylenetetrahydrofolate + dUMP <-> dTMP + dihydrofolate(2-) in the intracellular. 5,10-Methylenetetrahydrofolate:dUMP C-methyltransferase (EC 2.1.1.45), encoded by SAHV_1415. KEGG R02101.
- dTDP + ADP <-> dTMP + ATP in the intracellular. ATP:dTMP phosphotransferase (EC 2.7.4.12, 2.7.4.9), encoded by SAHV_0479. KEGG R02094.
- H(+) + dTMP + ADP <-> ATP + thymidine in the intracellular. ATP:thymidine 5'-phosphotransferase (EC 2.7.1.21), encoded by SAHV_2103. KEGG R01567.
- diphosphate(3-) + A 3'-phosphopolynucleotide <-> UTP (3-) + A 3'-phosphopolynucleotide in the intracellular. UTP:RNA uridylyltransferase (EC 2.7.7.48, 2.7.7.52, 2.7.7.6), encoded by SAHV_0540 or SAHV_0541 or SAHV_1200 or SAHV_2112 or SAHV_2208. KEGG R00443.
- UDP + A 3'-phosphopolynucleotide <-> A 3'-phosphopolynucleotide + phosphate in the intracellular. polyribonucleotide:phosphate uridylyltransferase (EC 2.7.7.8), encoded by SAHV_1264. KEGG R00438.
- A 3'-phosphopolynucleotide + CTP(3-) <-> diphosphate(3-) + A 3'-phosphopolynucleotide in the intracellular. CTP:RNA cytidylyltransferase (DNA-directed) (EC 2.7.7.48, 2.7.7.6), encoded by SAHV_0540 or SAHV_0541 or SAHV_1200 or SAHV_2112 or SAHV_2208. KEGG R00442.
- CDP + A 3'-phosphopolynucleotide <-> A 3'-phosphopolynucleotide + phosphate in the intracellular. polyribonucleotide:phosphate cytidylyltransferase (EC 2.7.7.8), encoded by SAHV_1264. KEGG R00440.
- diphosphate(3-) + DNA <-> dCTP(3-) + DNA in the intracellular. Deoxycytidine triphosphate:DNA deoxynucleotidyltransferase (DNA-directed) (EC 2.7.7.7), encoded by SAHV_0002 or SAHV_0475 or SAHV_0481 or SAHV_1254 or SAHV_1574 or SAHV_1676 or SAHV_1689 or SAHV_1879. KEGG R00377.
- 2 H(+) + dCDP + UMP(2-) <-> uridine + dCTP(3-) in the intracellular. dCTP:uridine 5'-phosphotransferase (EC 2.7.1.48), encoded by SAHV_1598. KEGG R02327.
- thioredoxin + CTP(3-) <-> thioredoxin disulfide + H2O + dCTP(3-) in the intracellular. 2'-Deoxyuridine 5'-triphosphate:oxydized-thioredoxin 2'-oxidoreductase (EC 1.17.4.2), encoded by SAHV_2601. KEGG R02022.
- H(+) + ATP + dCDP <-> dCTP(3-) + ADP in the intracellular. ATP:dCDP phosphotransferase (EC 2.7.4.6), encoded by SAHV_1457. KEGG R02326.
- thioredoxin + UDP <-> thioredoxin disulfide + H2O + dUDP in the intracellular. 2'-Deoxyuridine 5'-diphosphate:oxidized-thioredoxin 2'-oxidoreductase (EC 1.17.4.1), encoded by SAHV_0728 or SAHV_0729. KEGG R02018.
- 2 H(+) + dUDP + UMP(2-) <-> uridine + dUTP(3-) in the intracellular. dUTP:uridine 5'-phosphotransferase (EC 2.7.1.48), encoded by SAHV_1598. KEGG R02332.
- thioredoxin disulfide + H2O + dUTP(3-) <-> UTP (3-) + thioredoxin in the intracellular. 2'-Deoxyuridine 5'-triphosphate:oxydized-thioredoxin 2'-oxidoreductase (EC 1.17.4.2), encoded by SAHV_2601. KEGG R02023.
- H(+) + thioredoxin disulfide + NADPH <-> thioredoxin + NADP(+) in the intracellular. NADPH:oxidized-thioredoxin oxidoreductase (EC 1.6.4.5, 1.8.1.9), encoded by SAHV_0761 or SAHV_2356. KEGG R02016.
- thioredoxin + CDP <-> thioredoxin disulfide + H2O + dCDP in the intracellular. 2'-Deoxycytidine diphosphate:oxidized-thioredoxin 2'-oxidoreductase (EC 1.17.4.1), encoded by SAHV_0728 or SAHV_0729. KEGG R02024.
- dCDP + ADP <-> dCMP(2-) + ATP in the intracellular. ATP:dCMP phosphotransferase (EC 2.7.4.14, 2.7.4.25, 2.7.4.-), encoded by SAHV_1466. KEGG R01665.
- H(+) + dCMP(2-) + ADP <-> ATP + 2'-deoxycytidine in the intracellular. ATP:deoxycitidine 5'-phosphotransferase (EC 2.7.1.145, 2.7.1.21, 2.7.1.74, 2.7.1.76), encoded by SAHV_0554. KEGG R01666.
- H2O + dCDP <-> H(+) + dCMP(2-) + phosphate in the intracellular. dCDP nucleotidohydrolase (EC 3.6.1.12, 3.6.1.15, 3.6.1.19, 3.6.1.6, 3.6.1.9), encoded by SAHV_1466. KEGG R01667.
- H(+) + UDP + ATP <-> UTP (3-) + ADP in the intracellular. ATP:UDP phosphotransferase (EC 2.7.4.6), encoded by SAHV_1457. KEGG R00156.
- 2 H(+) + CTP(3-) + ADP + L-glutamate + phosphate <-> UTP (3-) + H2O + ATP + L-glutamine zwitterion in the intracellular. UTP:L-glutamine amido-ligase (ADP-forming) (EC 6.3.4.2), encoded by SAHV_2111. KEGG R00573.
- H2O + 2 ATP + L-glutamine zwitterion + bicarbonate <-> 2 H(+) + carbamoyl phosphate(2-) + 2 ADP + L-glutamate + phosphate in the intracellular. hydrogen-carbonate:L-glutamine amido-ligase (ADP-forming, carbamate-phosphorylating) (EC 6.3.5.5), encoded by SAHV_1192 or SAHV_1193. KEGG R00575.
- H(+) + N-carbamoyl-L-aspartate(2-) + phosphate <-> carbamoyl phosphate(2-) + L-aspartate(1-) in the intracellular. carbamoyl-phosphate:L-aspartate carbamoyltransferase (EC 2.1.3.2), encoded by SAHV_1190. KEGG R01397.
- H(+) + diphosphate(3-) + UMP(2-) <-> UTP (3-) + H2O in the intracellular. Uridine triphosphate pyrophosphohydrolase (EC 3.1.3.31, 3.1.4.1, 3.6.1.19, 3.6.1.23, 3.6.1.8, 3.6.1.9), encoded by SAHV_1142. KEGG R00662.
- H(+) + ATP + dUDP <-> dUTP(3-) + ADP in the intracellular. ATP:dUDP phosphotransferase (EC 2.7.4.6), encoded by SAHV_1457. KEGG R02331.
- H(+) + dADP + UMP(2-) <-> dATP + uridine in the intracellular. dATP:uridine 5'-phosphotransferase (EC 2.7.1.48), encoded by SAHV_1598. KEGG R01549.
- 2 H(+) + dGDP + UMP(2-) <-> uridine + dGTP(3-) in the intracellular. dGTP:uridine 5'-phosphotransferase (EC 2.7.1.48), encoded by SAHV_1598. KEGG R01880.
- 2 H(+) + dTDP + UMP(2-) <-> uridine + dTTP(3-) in the intracellular. dTTP:uridine 5'-phosphotransferase (EC 2.7.1.48), encoded by SAHV_1598. KEGG R02097.
- diphosphate(3-) + DNA <-> dTTP(3-) + DNA in the intracellular. deoxythymidine triphosphate:DNA deoxynucleotidyltransferase (DNA-directed) (EC 2.7.7.7), encoded by SAHV_0002 or SAHV_0475 or SAHV_0481 or SAHV_1254 or SAHV_1574 or SAHV_1676 or SAHV_1689 or SAHV_1879. KEGG R00378.
- H(+) + dTDP + ATP <-> dTTP(3-) + ADP in the intracellular. ATP:dTDP phosphotransferase (EC 2.7.4.6), encoded by SAHV_1457. KEGG R02093.
- cytidine + phosphate <-> alpha-D-ribose 1-phosphate(2-) + cytosine in the intracellular. Cytidine:orthophosphate alpha-D-ribosyltransferase (EC 2.4.2.2), encoded by SAHV_2120. KEGG R02296.
- H2O + cytidine <-> beta-D-ribose + cytosine in the intracellular. Cytidine ribohydrolase (EC 3.2.2.1, 3.2.2.3, 3.2.2.8), encoded by SAHV_2120. KEGG R02137.
- orotate + succinate(2-) <-> (S)-dihydroorotate + fumarate(2-) in the intracellular. (S)-dihydroorotate:fumarate oxidoreductase (EC 1.3.98.1), encoded by SAHV_2573. KEGG R01867.
- H2O + (S)-dihydroorotate <-> H(+) + N-carbamoyl-L-aspartate(2-) in the intracellular. (S)-dihydroorotate amidohydrolase (EC 3.5.2.3), encoded by SAHV_1191. KEGG R01993.
- orotate + a quinol <-> a quinone + (S)-dihydroorotate in the intracellular. (S)-dihydroorotate:quinone oxidoreductase (EC 1.3.5.2), encoded by SAHV_2573. KEGG R01868.
- H(+) + NADH(2-) + orotate <-> (S)-dihydroorotate + NAD(+) in the intracellular. (S)-dihydroorotate:NAD+ oxidoreductase (EC 1.3.1.14, 1.3.3.2, 1.3.99.11), encoded by SAHV_2573. KEGG R01869.
- H(+) + CDP + ATP <-> CTP(3-) + ADP in the intracellular. ATP:CDP phosphotransferase (EC 2.7.4.3, 2.7.4.6), encoded by SAHV_1457. KEGG R00570.
- CDP + ADP <-> ATP + CMP in the intracellular. ATP:CMP phosphotransferase (EC 2.7.4.14, 2.7.4.25, 2.7.4.3), encoded by SAHV_1466. KEGG R00512.

Genes: SAHV_0728, SAHV_0729, SAHV_1248, SAHV_1466, SAHV_1192, SAHV_1193, SAHV_1190, SAHV_1191, SAHV_2573, SAHV_1195, SAHV_1264, SAHV_0540, SAHV_0541, SAHV_1200, SAHV_2112, SAHV_2208, SAHV_1457, SAHV_2111, SAHV_1188, SAHV_2096, SAHV_1598, SAHV_1555, SAHV_2120, SAHV_0761, SAHV_2356, SAHV_2601, SAHV_0002, SAHV_0475, SAHV_0481, SAHV_1254, SAHV_1574, SAHV_1676, SAHV_1689, SAHV_1879, SAHV_0554, SAHV_1576, SAHV_1960, SAHV_1142, SAHV_0479, SAHV_2103, SAHV_0135, SAHV_2122, SAHV_1415, SAHV_1194, SAHV_0309

Subsystem: Pyrimidine metabolism